sucrose degradation VII (sucrose 3-dehydrogenase) in an organism or community that the file does not name
Subsystem of GCA_000011065.1 (dienerlab/2026_strain_course), a genome-scale metabolic model of an organism or community that the file does not name. It holds 3 reactions and 1 gene.

1. ATP:D-fructose 6-phosphotransferase (rxn00547_c0), EC 2.7.1.1, 2.7.1.2
   ATP + D-Fructose → H+ + ADP + D-fructose-6-phosphate  (cytosol)
   Genes: AE015928_1_2548
   KEGG R00760; MetaNetX MNXR106668

2. ATP:D-fructose 6-phosphotransferase (rxn15081_c0), EC 2.7.1.1, 2.7.1.2
   ATP + D-Fructose → H+ + ADP + 6-O-phosphonato-beta-D-fructofuranose  (cytosol)
   Genes: AE015928_1_2548

3. ATP:D-fructose 6-phosphotransferase (rxn15435_c0), EC 2.7.1.1, 2.7.1.2
   ATP + FRUCTOSE → H+ + ADP + 6-O-phosphonato-beta-D-fructofuranose  (cytosol)
   Genes: AE015928_1_2548